blankName (saracardoso/Metabolic_Models): Steroid metabolism
Organism: Homo sapiens
73 reactions and 92 genes.

1. MAR01644, EC 4.2.1.107
   3alpha,7alpha,12alpha-trihydroxy-5beta-cholest-24-enoyl-CoA + H2O => (24R,25R)3alpha,7alpha,12alpha,24-tetrahydroxy-5beta-cholestanoyl-CoA  (mitochondria)
   Genes: ACAA1 and EHHADH and HSD17B4
   Evidence: PMID 10709654
   KEGG R04813

2. MAR01651, EC 1.1.1.35, 1.1.1.211
   (24R,25R)3alpha,7alpha,12alpha,24-tetrahydroxy-5beta-cholestanoyl-CoA + NAD+ <=> 3alpha,7alpha,12alpha-trihydroxy-5beta-24-oxocholestanoyl-CoA + H+ + NADH  (mitochondria)
   Genes: HSD17B10 and HADHA and HADH
   Evidence: PMID 10709654
   KEGG R04812

3. MAR01920, EC 3.1.6.2
   cholesterol-sulfate + H2O => cholesterol + H+ + sulfate  (cytosol)
   Genes: STS
   Evidence: PMID 1606923, 10049998
   KEGG R08941; MetaNetX MNXR104607, MNXR112432 Closed in the default model.

4. MAR01924
   cholesterol + STAR => cholesterol-STAR  (cytosol)
   Genes: STARD7 or STARD8 or STARD13 or STAR or STARD9 or STARD4 or STARD5 or STARD6 or STARD10
   Evidence: PMID 15897605 Closed in the default model.

5. MAR01926
   cholesterol-STAR => cholesterol + STAR  (mitochondria)
   Evidence: PMID 16973755 Closed in the default model.

6. MAR01927, EC 1.14.13.-
   cholesterol + H+ + NADPH + O2 => 22beta-hydroxycholesterol + H2O + NADP+  (mitochondria)
   Genes: COQ6 or CYP2E1 or CYP4V2
   Evidence: PMID 9578606, 3024157
   KEGG R02723; MetaNetX MNXR107692, MNXR124738 Closed in the default model.

7. MAR01928, EC 1.14.15.16
   22beta-hydroxycholesterol + H+ + NADPH + O2 => 20alpha,22beta dihydroxycholesterol + H2O + NADP+  (mitochondria)
   Genes: CYP11A1
   Evidence: PMID 3024157, 9578606
   KEGG R04855; MetaNetX MNXR109168, MNXR124740 Closed in the default model.

8. MAR01929, EC 1.14.15.16
   20alpha,22beta dihydroxycholesterol + H+ + NADPH + O2 => 2 H2O + isocaproic-aldehyde + NADP+ + pregnenolone  (mitochondria)
   Genes: CYP11A1
   Evidence: PMID 9578606, 3024157
   KEGG R03933; MetaNetX MNXR108536 Closed in the default model.

9. MAR07935, EC 1.14.15.6
   cholesterol + H+ + NADPH + 2 O2 => 2 H2O + isocaproic-aldehyde + NADP+ + pregnenolone  (mitochondria)
   Genes: CYP11A1
   MetaNetX MNXR102249

10. Formation of 21-hydroxypregnenolone, EC 1.14.99.10
   H+ + NADPH + O2 + pregnenolone => 21-hydroxypregnenolone + H2O + NADP+  (cytosol)
   Genes: CYP21A2
   KEGG R03784; MetaNetX MNXR108421 Closed in the default model.

11. Formation of 11-deoxycorticosterone, EC 1.1.1.145, 5.3.3.1
   21-hydroxypregnenolone + NAD+ => 11-deoxycorticosterone + H+ + NADH  (cytosol)
   Genes: HSD3B1 or HSD3B2
   KEGG R04163; MetaNetX MNXR108701 Closed in the default model.

12. MAR01948, EC 1.14.99.10
   17alpha-hydroxypregnenolone + H+ + NADPH + O2 => 17alpha,21-dihydroxypregnenolone + H2O + NADP+  (cytosol)
   Genes: CYP21A2
   KEGG R04675; MetaNetX MNXR109038 Closed in the default model.

13. MAR01949, EC 1.1.1.145, 5.3.3.1
   17alpha,21-dihydroxypregnenolone + NAD+ => 11-deoxycortisol + H+ + NADH  (cytosol)
   Genes: HSD3B1 or HSD3B2
   KEGG R04849; MetaNetX MNXR109163 Closed in the default model.

14. MAR01990, EC 1.14.99.10
   cortisol + H2O + NADP+ => 21-deoxycortisol + H+ + NADPH + O2  (cytosol)
   Genes: CYP21A2
   KEGG R02838; MetaNetX MNXR107766 Closed in the default model.

15. MAR01991, EC 1.14.99.9
   21-deoxycortisol + H2O + NADP+ => 11beta-hydroxyprogesterone + H+ + NADPH + O2  (cytosol)
   Genes: CYP17A1
   KEGG R04852; MetaNetX MNXR109165 Closed in the default model.

16. MAR01992, EC 1.14.99.10
   11beta-hydroxyprogesterone + H+ + NADPH + O2 => corticosterone + H2O + NADP+  (cytosol)
   Genes: CYP21A2
   KEGG R03849; MetaNetX MNXR108474

17. MAR02003, EC 1.1.1.213
   3alpha-hydroxy-5alpha-pregnan-20-one + NADP+ <=> 5alpha-pregnane-3,20-dione + H+ + NADPH  (cytosol)
   Genes: AKR1C2 or AKR1C1 or AKR1C3 or AKR1C4
   KEGG R08957; MetaNetX MNXR110839

18. MAR02002, EC 1.3.1.30
   5alpha-pregnane-3,20-dione + NADP+ <=> H+ + NADPH + progesterone  (cytosol)
   Genes: SRD5A3 or SRD5A1 or SRD5A2
   Rhea 21955, 21952; KEGG R02208; MetaNetX MNXR107374

19. MAR01993, EC 1.14.15.4
   H+ + NADPH + O2 + progesterone => 11beta-hydroxyprogesterone + H2O + NADP+  (cytosol)
   Genes: CYP11B1 or CYP11B2
   KEGG R02218; MetaNetX MNXR107383

20. MAR02007, EC 1.14.99.10
   H+ + NADPH + O2 + progesterone => 11-deoxycorticosterone + H2O + NADP+  (cytosol)
   Genes: CYP21A2
   Evidence: PMID 3487786, 3038528
   MetaNetX MNXR123737

21. MAR07976
   H+ + NADPH + progesterone => 20alpha-hydroxy-4-pregnen-3-one + NADP+  (cytosol)
   Genes: AKR1C1
   KEGG R02209; MetaNetX MNXR95667

22. MAR10066
   20alpha-hydroxy-4-pregnen-3-one + NAD+ => H+ + NADH + progesterone  (cytosol)
   Genes: AKR1C1
   Evidence: PMID 11013348, 6935192, 10557352, 8172618
   KEGG R02207

23. MAR02004, EC 1.1.1.50
   5alpha-pregnane-3,20-dione + H+ + NADH <=> allopregnanolone + NAD+  (cytosol)
   Genes: AKR1C4
   Evidence: PMID 12416991
   MetaNetX MNXR103630

24. MAR02005, EC 1.14.99.10
   allopregnanolone + H+ + NADH + O2 => 21-hydroxyallopregnanolone + H2O + NAD+  (cytosol)
   Genes: CYP21A2
   Evidence: PMID 12376740
   MetaNetX MNXR103631

25. MAR02009, EC 1.14.15.4
   11-deoxycorticosterone + H+ + NADPH + O2 => corticosterone + H2O + NADP+  (mitochondria)
   Genes: CYP11B1 or CYP11B2
   Evidence: PMID 2592361, 1741400
   MetaNetX MNXR124770 Closed in the default model.

26. MAR02010, EC 1.14.15.5
   corticosterone + H+ + NADPH + O2 => 18-hydroxycorticosterone + H2O + NADP+  (mitochondria)
   Genes: CYP11B2
   Evidence: PMID 2592361, 2256920
   MetaNetX MNXR124768 Closed in the default model.

27. MAR02011, EC 1.14.15.5
   18-hydroxycorticosterone + H+ + NADPH + O2 => aldosterone + 2 H2O + NADP+  (mitochondria)
   Genes: CYP11B2
   Evidence: PMID 2592361, 2256920
   MetaNetX MNXR124766 Closed in the default model.

28. MAR04766, EC 2.4.1.17
   bilirubin + 2 UDP-glucuronate => bilirubin-bisglucuronoside + 2 UDP  (endoplasmic reticulum)
   Genes: UGT2B10 or UGT2A3 or UGT2B28 or UGT3A1 or UGT2B4 or UGT1A6 or UGT3A2 or UGT2B7 or UGT2A1 or UGT2B15 or UGT2B17 or UGT2B11 or UGT1A5 or UGT1A9 or UGT1A1 or UGT1A8 or UGT1A10 or UGT1A3 or UGT1A7 or UGT1A4
   Evidence: PMID 10575553, 12920162, 16399341
   KEGG R02389; MetaNetX MNXR105097, MNXR107483 Closed in the default model.

29. MAR06795, EC 1.11.1.8
   2 3,5-diiodo-L-tyrosine + H2O2 => dehydroalanine + 2 H2O + thyroxine  (cytosol)
   Genes: TPO
   KEGG R03208; MetaNetX MNXR108021 Closed in the default model.

30. MAR06796, EC 1.11.1.8
   3,5-diiodo-L-tyrosine + 3-iodo-L-tyrosine + H2O2 => dehydroalanine + 2 H2O + triiodothyronine  (cytosol)
   Genes: TPO Closed in the default model.

31. MAR07930, EC 5.3.3.1
   NAD+ + pregnenolone => H+ + NADH + progesterone  (cytosol)
   Genes: HSD3B1 or HSD3B2
   KEGG R02216; MetaNetX MNXR100726 Closed in the default model.

32. MAR07934, EC 1.14.15.5
   11-deoxycorticosterone + H+ + NADPH + 2 O2 => aldosterone + 2 H2O + NADP+  (mitochondria)
   Genes: CYP11B2
   MetaNetX MNXR102252

33. MAR07936, EC 1.14.99.9
   17alpha-hydroxypregnenolone + H+ + NADPH + 0.5 O2 => acetaldehyde + dehydroepiandrosterone + H2O + NADP+  (endoplasmic reticulum)
   Genes: CYP17A1
   MetaNetX MNXR102254 Closed in the default model.

34. MAR07954, EC 5.3.3.1
   dehydroepiandrosterone + NAD+ => 4-androstene-3,17-dione + H+ + NADH  (endoplasmic reticulum)
   Genes: HSD3B1 or HSD3B2
   KEGG R01837; MetaNetX MNXR100727 Closed in the default model.

35. MAR07940
   4-androstene-3,17-dione + NADPH + 2 O2 => estrone + formate + 2 H2O + NADP+  (endoplasmic reticulum)
   Genes: CYP3A43 or CYP2D6 or CYP3A5 or CYP2C18 or CYP2E1 or CYP2J2 or CYP19A1 or CYP1B1 or CYP2C9 or CYP2C8 or CYP1A1 or CYP1A2 or CYP4B1 or CYP2U1 or CYP3A4 or CYP3A7 or CYP2S1 or CYP4F11 or CYP4Z1 or CYP4F12 or CYP4X1 or CYP4F8 or CYP2B6 or CYP2F1 or CYP2A13 or CYP2A7 or CYP2A6 or CYP3A7-CYP3A51P
   MetaNetX MNXR102259 Closed in the default model.

36. MAR07962, EC 2.4.1.17
   estrone + UDP-glucuronate => estrone-glucuronide + UDP  (endoplasmic reticulum)
   Genes: UGT1A1 or UGT1A8 or UGT1A10
   KEGG R02358; MetaNetX MNXR105096 Closed in the default model.

37. MAR07968, EC 1.1.1.62, 1.1.1.64
   estrone + H+ + NADH => estradiol-17beta + NAD+  (endoplasmic reticulum)
   Genes: HSD17B6 or HSD17B2 or HSD17B1 or HSD17B7 or HSD17B12 or HSD17B11 or HSD17B8
   KEGG R02352; MetaNetX MNXR100722 Closed in the default model.

38. MAR07648, EC 2.4.1.17
   estradiol-17beta + UDP-glucuronate => estradiol-17beta 3-glucuronide + UDP  (endoplasmic reticulum)
   Genes: UGT2B10 or UGT2A3 or UGT2B28 or UGT3A1 or UGT2B4 or UGT1A6 or UGT3A2 or UGT2B7 or UGT2A1 or UGT2B15 or UGT2B17 or UGT2B11 or UGT1A5 or UGT1A9 or UGT1A1 or UGT1A8 or UGT1A10 or UGT1A3 or UGT1A7 or UGT1A4
   KEGG R03091; MetaNetX MNXR105102, MNXR107942

39. ESTRr
   estradiol-17beta + H+ + NADPH + O2 => estriol + H2O + NADP+  (endoplasmic reticulum)

40. MAR07984, EC 2.4.1.17
   estriol + UDP-glucuronate => 16-glucuronide-estriol + UDP  (endoplasmic reticulum)
   Genes: UGT2B28 or UGT2B4 or UGT1A1 or UGT1A8 or UGT1A10
   KEGG R04683; MetaNetX MNXR105104 Closed in the default model.

41. MAR02041, EC 1.1.1.62, 1.1.1.64
   estrone [endoplasmic reticulum] + H+ [cytosol] + NADPH [endoplasmic reticulum] => estradiol-17beta [endoplasmic reticulum] + NADP+ [endoplasmic reticulum]
   Genes: HSD17B6 or HSD17B2 or HSD17B1 or HSD17B7 or HSD17B12 or HSD17B11 or HSD17B8
   Evidence: PMID 19027824
   KEGG R02353 Closed in the default model.

42. Testicular 17-Beta-Hydroxysteroid Dehydrogenase, EC 1.1.1.62
   estrone + H+ + NADPH => estradiol-17beta + NADP+  (endoplasmic reticulum)
   Genes: HSD17B7
   Evidence: PMID 12732193
   MetaNetX MNXR100715

43. MAR07955, EC 1.1.1.239
   4-androstene-3,17-dione + H+ + NADH => NAD+ + testosterone  (endoplasmic reticulum)
   Genes: HSD17B6 or HSD17B2 or HSD17B8
   KEGG R01836; MetaNetX MNXR100716

44. MAR07941
   NADPH + 2 O2 + testosterone => estradiol-17beta + formate + 2 H2O + NADP+  (endoplasmic reticulum)
   Genes: CYP3A43 or CYP2D6 or CYP3A5 or CYP2C18 or CYP2E1 or CYP2J2 or CYP19A1 or CYP1B1 or CYP2C9 or CYP2C8 or CYP1A1 or CYP1A2 or CYP4B1 or CYP2U1 or CYP3A4 or CYP3A7 or CYP2S1 or CYP4F11 or CYP4Z1 or CYP4F12 or CYP4X1 or CYP4F8 or CYP2B6 or CYP2F1 or CYP2A13 or CYP2A7 or CYP2A6 or CYP3A7-CYP3A51P
   MetaNetX MNXR102260 Closed in the default model.

45. MAR07957, EC 1.14.14.1
   H+ + NADPH + O2 + testosterone => 19-hydroxytestosterone + H2O + NADP+  (endoplasmic reticulum)
   Genes: CYP3A43 or CYP2D6 or CYP3A5 or CYP2C18 or CYP2E1 or CYP2J2 or CYP19A1 or CYP1B1 or CYP2C9 or CYP2C8 or CYP1A1 or CYP1A2 or CYP4B1 or CYP2U1 or CYP3A4 or CYP3A7 or CYP2C19 or CYP2S1 or CYP4F11 or CYP4Z1 or CYP4F12 or CYP4X1 or CYP4F8 or CYP2B6 or CYP2F1 or CYP2A13 or CYP2A7 or CYP2A6 or CYP3A7-CYP3A51P
   MetaNetX MNXR102285 Closed in the default model.

46. MAR07958, EC 1.14.14.1
   H+ + NADPH + O2 + testosterone => 6beta-hydroxytestosterone + H2O + NADP+  (endoplasmic reticulum)
   Genes: CYP3A7 or CYP3A7-CYP3A51P
   MetaNetX MNXR102287 Closed in the default model.

47. MAR07959, EC 2.4.1.17
   testosterone + UDP-glucuronate => testosterone glucuronide + UDP  (endoplasmic reticulum)
   Genes: UGT2B28 or UGT2B7 or UGT2B17 or UGT1A1 or UGT1A8 or UGT1A10
   KEGG R02502; MetaNetX MNXR105099 Closed in the default model.

48. MAR07939, EC 5.3.3.1
   17alpha-hydroxypregnenolone + NAD+ => 17alpha-hydroxyprogesterone + H+ + NADH  (endoplasmic reticulum)
   Genes: HSD3B1 or HSD3B2
   KEGG R03327; MetaNetX MNXR100728 Closed in the default model.

49. MAR07928, EC 1.14.99.10
   17alpha-hydroxyprogesterone + H+ + NADPH + O2 => 11-deoxycortisol + H2O + NADP+  (endoplasmic reticulum)
   Genes: CYP21A2
   MetaNetX MNXR102263 Closed in the default model.

50. MAR07938, EC 1.14.99.9
   17alpha-hydroxyprogesterone + H+ + NADPH + 0.5 O2 => 4-androstene-3,17-dione + acetaldehyde + H2O + NADP+  (endoplasmic reticulum)
   Genes: CYP17A1
   MetaNetX MNXR102257

51. MAR07942, EC 1.1.1.146
   cortisone + H+ + NADPH <=> cortisol + NADP+  (endoplasmic reticulum)
   Genes: HSD11B1
   KEGG R02836; MetaNetX MNXR100713

52. RE2768R, EC 2.3.1.65
   cortisol + H+ + NADPH => 11beta-hydroxyandrost-4-ene-3,17-dione + acetaldehyde + H2O + NADP+  (endoplasmic reticulum)
   Genes: CYP17A1
   Evidence: PMID 10049998
   MetaNetX MNXR103724

53. MAR07943, EC 1.1.1.-
   cortisone + H+ + NADH => cortisol + NAD+  (endoplasmic reticulum)
   Genes: HSD11B2
   Rhea 50211, 50208; KEGG R02834; MetaNetX MNXR100714 Closed in the default model.

54. MAR07945, EC 3.1.6.2
   estrone 3-sulfate + H2O => estrone + H+ + sulfate  (endoplasmic reticulum)
   Genes: STS
   Rhea 31056, 31055; KEGG R03980; MetaNetX MNXR104606 Closed in the default model.

55. MAR07948, EC 3.1.6.2
   H2O + pregnenolone sulfate => H+ + pregnenolone + sulfate  (endoplasmic reticulum)
   Genes: STS
   KEGG R08942; MetaNetX MNXR104608 Closed in the default model.

56. MAR07931, EC 5.3.3.1
   NAD+ + pregnenolone => H+ + NADH + progesterone  (endoplasmic reticulum)
   Genes: HSD3B1 or HSD3B2
   KEGG R02216; MetaNetX MNXR100726 Closed in the default model.

57. MAR07932, EC 1.14.99.10
   H+ + NADPH + O2 + progesterone => 11-deoxycorticosterone + H2O + NADP+  (endoplasmic reticulum)
   Genes: CYP21A2
   MetaNetX MNXR102262 Closed in the default model.

58. MAR07937, EC 1.14.99.9
   H+ + NADPH + O2 + progesterone => 17alpha-hydroxyprogesterone + H2O + NADP+  (endoplasmic reticulum)
   Genes: CYP17A1
   MetaNetX MNXR102256 Closed in the default model.

59. MAR07950, EC 3.1.6.2
   cholesterol-sulfate + H2O => cholesterol + H+ + sulfate  (endoplasmic reticulum)
   Genes: STS
   KEGG R08941; MetaNetX MNXR104607 Closed in the default model.

60. MAR07952, EC 3.1.6.2
   dehydroepiandrosterone sulfate + H2O => dehydroepiandrosterone + H+ + sulfate  (endoplasmic reticulum)
   Genes: STS
   KEGG R03404; MetaNetX MNXR104605 Closed in the default model.

61. MAR07965, EC 2.4.1.17
   androsterone + UDP-glucuronate => androsterone-glucuronide + UDP  (endoplasmic reticulum)
   Genes: UGT2B28 or UGT2B7 or UGT2B17 or UGT1A1 or UGT1A8 or UGT1A10
   KEGG R02478; MetaNetX MNXR105098

62. MAR07970, EC 1.1.1.270
   androsterone + H+ + NADPH + 1.5 O2 => 16alpha-hydroxydehydroepiandrosterone + 2 H2O + NADP+  (endoplasmic reticulum)
   Genes: HSD17B7
   MetaNetX MNXR100723

63. MAR07971, EC 5.3.3.1
   16alpha-hydroxydehydroepiandrosterone + H+ + NADH => 5alpha-androstane-3,17-dione + H2O + NAD+  (endoplasmic reticulum)
   Genes: HSD3B1 or HSD3B2
   MetaNetX MNXR100729 Closed in the default model.

64. MAR07972, EC 5.3.3.1
   16alpha-hydroxydehydroepiandrosterone + H+ + NADPH => 5alpha-androstane-3,17-dione + H2O + NADP+  (endoplasmic reticulum)
   Genes: HSD3B1 or HSD3B2
   MetaNetX MNXR100730

65. MAR07973, EC 5.3.3.1
   17alpha-hydroxypregnenolone + NAD+ => 17alpha-hydroxyprogesterone + H+ + NADH  (cytosol)
   Genes: HSD3B1 or HSD3B2
   KEGG R03327; MetaNetX MNXR100728 Closed in the default model.

66. MAR01989, EC 1.14.15.4
   17alpha-hydroxyprogesterone + H+ + NADPH + O2 => 21-deoxycortisol + H2O + NADP+  (cytosol)
   Genes: CYP11B1 or CYP11B2
   KEGG R03329; MetaNetX MNXR108097 Closed in the default model.

67. MAR07974, EC 2.8.2.14
   5-alpha-dihydrotestosterone + PAPS => 5alpha-dihydrotestosterone-sulfate + H+ + PAP  (cytosol)
   Genes: SULT2A1
   MetaNetX MNXR95058 Closed in the default model.

68. MAR07978, EC 2.8.2.14
   PAPS + testosterone => H+ + PAP + testosterone sulfate  (cytosol)
   Genes: SULT2A1
   MetaNetX MNXR104957 Closed in the default model.

69. MAR07980, EC 2.4.1.17
   etiocholanolone + UDP-glucuronate => etiocholan-3alpha-ol-17-one 3-glucuronide + UDP  (endoplasmic reticulum)
   Genes: UGT1A1 or UGT1A8 or UGT1A10
   KEGG R04352; MetaNetX MNXR105103

70. MAR07987, EC 2.4.1.17
   5-alpha-dihydrotestosterone + UDP-glucuronate => 5alpha-dihydrotestosterone-glucuronide + UDP  (endoplasmic reticulum)
   Genes: UGT2B28 or UGT2B4 or UGT1A1 or UGT1A8 or UGT1A10
   MetaNetX MNXR105105 Closed in the default model.

71. UDP-Glucuronosyltransferase 1-10 Precursor, Microsomal, EC 2.4.1.17
   bilirubin + UDP-glucuronate <=> bilirubin-monoglucuronoside + UDP  (endoplasmic reticulum)
   Genes: UGT1A8
   Evidence: PMID 7945246
   MetaNetX MNXR96258

72. Hydroxylation of Androst-4-Ene-3, 17-Dione, EC 1.14.14.1
   4-androstene-3,17-dione + H+ + NADPH + O2 => H2O + NADP+ + 19-Hydroxyandrost-4-Ene-3,17-Dione  (cytosol)
   Genes: CYP2D6
   Evidence: PMID 21962087

73. ESTR2r, EC 6.2.1.2
   16alpha-hydroxyestrone + H+ + NADH => estriol + NAD+  (endoplasmic reticulum) Closed in the default model.